Purine catabolism in Escherichia coli TA143
Subsystem of AGORA2 Escherichia coli TA143, a genome-scale metabolic model of Escherichia coli TA143, version 2.01. It holds 15 reactions and 17 genes.

1. 5aizc decarboxylase (5AIZCDC), EC 4.1.1.21
   5-amino-1-(5-phospho-D-ribosyl)imidazole-4-carboxylate + proton => 5-amino-1-(5-phospho-D-ribosyl)imidazole + Carbon dioxide  (cytosol)
   Genes: (ECMG_RS19230 and ECMG_RS19225) or ECMG_RS19230 or ECMG_RS19225

2. Adenosine Deaminase (ADA), EC 3.5.4.4
   Adenosine + Water + proton => Inosine + Ammonium  (cytosol)
   Genes: ECMG_RS13970

3. Purine-Nucleoside Phosphorylase (Inosine) (PUNP5), EC 2.4.2.1, 2.4.2.15
   Inosine + hydrogenphosphate <=> Hypoxanthine + alpha-D-Ribose 1-phosphate  (cytosol)
   Genes: ECMG_RS21855 or ECMG_RS10000

4. Purine-Nucleoside Phosphorylase (Deoxyinosine) (PUNP6), EC 2.4.2.1, 2.4.2.4
   Deoxyinosine + hydrogenphosphate <=> 2-Deoxy-D-ribose 1-phosphate + Hypoxanthine  (cytosol)
   Genes: ECMG_RS21855 or ECMG_RS10000

5. Purine-Nucleoside Phosphorylase (Deoxyadenosine) (PUNP2), EC 2.4.2.1
   2-deoxyadenosine + hydrogenphosphate <=> 2-Deoxy-D-ribose 1-phosphate + Adenine  (cytosol)
   Genes: ECMG_RS21855 or ECMG_RS10000

6. Purine-Nucleoside Phosphorylase (Deoxyguanosine) (PUNP4), EC 2.4.2.1, 2.4.2.4
   Deoxyguanosine + hydrogenphosphate <=> 2-Deoxy-D-ribose 1-phosphate + Guanine  (cytosol)
   Genes: ECMG_RS21855 or ECMG_RS10000

7. Guanine Deaminase (GUAD), EC 3.5.4.3
   Guanine + Water + proton => Ammonium + Xanthine  (cytosol)
   Genes: ECMG_RS07735

8. Xanthine phosphoribosyltransferase, reversible (XPPTr), EC 2.4.2.22, 2.4.2.8
   Diphosphate + Xanthosine 5-phosphate <=> 5-Phospho-alpha-D-ribose 1-diphosphate + Xanthine  (cytosol)
   Genes: ECMG_RS21105 or ECMG_RS20455

9. Xanthine:NAD+ Oxidoreductase (r0502), EC 1.17.1.4
   Water + Nicotinamide adenine dinucleotide + Xanthine => proton + Nicotinamide adenine dinucleotide - reduced + Urate  (cytosol)
   Genes: ECMG_RS20390 or (ECMG_RS07820 and ECMG_RS07815 and ECMG_RS07810)

10. Purine-Nucleoside Phosphorylase (Guanosine) (PUNP3), EC 2.4.2.1, 2.4.2.15
   Guanosine + hydrogenphosphate <=> Guanine + alpha-D-Ribose 1-phosphate  (cytosol)
   Genes: ECMG_RS21855 or ECMG_RS10000

11. adenosine hydrolase (ADNUC), EC 3.2.2.8
   Adenosine + Water => Adenine + D-ribose  (cytosol)
   Genes: ECMG_RS11380 or ECMG_RS21580

12. allantoinase (ALLTN), EC 3.5.2.5
   Allantoin + Water => allantoate + proton  (cytosol)
   Genes: ECMG_RS19275

13. 5-Nucleotidase (IMP) (NTD11), EC 3.1.3.5, 3.1.3.99
   Water + IMP => Inosine + hydrogenphosphate  (cytosol)
   Genes: ECMG_RS02345

14. ureidoglycolate dehydrogenase (URDGLYCD), EC 1.1.1.154
   Nicotinamide adenine dinucleotide + (-)-Ureidoglycolate => proton + Nicotinamide adenine dinucleotide - reduced + Oxalureate  (cytosol)
   Genes: ECMG_RS19250

15. (S)-urdglyc[c]:nad[c]P+ oxidoreductase (URDGLYCR), EC 1.1.1.154
   Nicotinamide adenine dinucleotide phosphate + (-)-Ureidoglycolate <=> proton + Nicotinamide adenine dinucleotide phosphate - reduced + Oxalureate  (cytosol)
   Genes: ECMG_RS19250